benzimidazolyl adenosylcobamide biosynthesis from adenosylcobinamide-GDP in an organism or community that the file does not name
Subsystem of Andres (Talon-Jost/SynCom), a genome-scale metabolic model of an organism or community that the file does not name. It holds 6 reactions and 2 genes.

1. Nicotinate-nucleotide:dimethylbenzimidazole phospho-D-ribosyltransferase, EC 2.4.2.21
   Nicotinate ribonucleotide + Dimethylbenzimidazole <-> H+ + Niacin + alpha-Ribazole 5'-phosphate  (cytosol)
   Genes: gnl_DSMZ_unitig_0_quiver_consensus_5089269_5088217

2. alpha-ribazole 5-phosphate phosphatase, EC 3.1.3.73
   H2O + alpha-Ribazole 5'-phosphate -> Phosphate + alpha-Ribazole  (cytosol)

3. Adenosylcobalamin 5'-phosphate synthase, EC 2.7.8.26
   alpha-Ribazole + Adenosylcobinamide-GDP <-> H+ + GMP + Calomide  (cytosol)
   Genes: gnl_DSMZ_unitig_0_quiver_consensus_5087640_5086972

4. Nicotinate-nucleotide 5-hydroxybenzimidazole phosphoribosyltransferase, EC 2.4.2.21
   Nicotinate ribonucleotide + 5-hydroxybenzimidazole -> H+ + Niacin + N1-(5-Phospho-alpha-D-ribosyl)-5-hydroxybenzimidazole  (cytosol)
   Genes: gnl_DSMZ_unitig_0_quiver_consensus_5089269_5088217

5. adenosylcobinamide-GDP ribazoletransferase, EC 2.7.8.26
   Adenosylcobinamide-GDP + N1-(5-Phospho-alpha-D-ribosyl)-5-hydroxybenzimidazole -> H+ + GMP + Coalpha-[alpha-(5-hydroxybenzimidazolyl)]-Cobeta-adenosylcobamide 5'-phosphate  (cytosol)
   Genes: gnl_DSMZ_unitig_0_quiver_consensus_5087640_5086972

6. adenosylcobalamin/?-ribazole phosphatase, EC 3.1.3.73
   H2O + Coalpha-[alpha-(5-hydroxybenzimidazolyl)]-Cobeta-adenosylcobamide 5'-phosphate -> Phosphate + Coalpha-[alpha-(5-hydroxybenzimidazolyl)]-Cobeta-adenosylcobamide  (cytosol)